Nucleotide interconversion in Escherichia coli 90 0039
Subsystem of AGORA2 Escherichia coli 90 0039, a genome-scale metabolic model of Escherichia coli 90 0039, version 2.01. It holds 87 reactions and 73 genes.

reaction | equation | compartment | EC | gene rule | PMID
23PDE2: 2,3-Cyclic UMP 3-nucleotidohydrolase | 2,3-cyclic UMP(1-) + Water => 3-UMP(2-) + proton | cytosol | 3.1.4.16 | BC82_RS01900 | -
23PDE4: 2,3-Cyclic CMP 3-nucleotidohydrolase | 2,3-Cyclic CMP + Water => 3-cmp + proton | cytosol | 3.1.4.16 | BC82_RS01900 | -
23PDE7: 2,3-Cyclic AMP 3-nucleotidohydrolase | 2,3-Cyclic AMP + Water => 3-AMP(2-) + proton | cytosol | 3.1.4.16 | BC82_RS01900 | -
23PDE9: 2,3-Cyclic GMP 3-nucleotidohydrolase | 2,3-Cyclic GMP + Water => 3-GMP + proton | cytosol | 3.1.4.16 | BC82_RS01900 | -
ADK1: Adenylate Kinase | AMP + ATP <=> 2 ADP | cytosol | 2.7.4.3 | 1005401.3.531_17.peg | -
ADK3: Adentylate Kinase (GTP) | AMP + GTP <=> ADP + GDP | cytosol | 2.7.4.10, 2.7.4.4 | 1005401.3.531_17.peg | -
ADNCYC: Adenylate Cyclase | ATP => 3,5-cyclic AMP(1-) + Diphosphate | cytosol | 4.6.1.1 | (BC82_RS04000 or BC82_RS07830 or WP_000281680.1) or (WP_000281680.1 or BC82_RS04000 or BC82_RS07830) | -
PDE1: 3, 5-Cyclic-Nucleotide Phosphodiesterase | 3,5-cyclic AMP(1-) + Water => AMP + proton | cytosol | 3.1.4.17, 3.1.4.53 | BC82_RS07910 | -
ADPRDP: ADPribose Diphosphatase | ADPribose + Water => AMP + 2 proton + alpha-D-Ribose 5-phosphate | cytosol | 3.6.1.13 | WP_000917117.1 or BC82_RS07900 | -
AMPN: AMP nucleosidase | AMP + Water => Adenine + alpha-D-Ribose 5-phosphate | cytosol | 3.2.2.4 | BC82_RS13595 or WP_001060244.1 | -
ADD: adenine deaminase | Adenine + Water + proton => Hypoxanthine + Ammonium | cytosol | 3.5.4.2 | BC82_RS04650 or WP_001065705.1 | -
HXAND: hypoxanthine dehydrogenase | Water + Hypoxanthine + Nicotinamide adenine dinucleotide => proton + Nicotinamide adenine dinucleotide - reduced + Xanthine | cytosol | 1.17.1.4 | BC82_RS23700 or BC82_RS08725 or BC82_RS08720 or BC82_RS08715 | -
PUNP7: Purine-Nucleoside Phosphorylase (Xanthosine) | hydrogenphosphate + xanthosine <=> alpha-D-Ribose 1-phosphate + Xanthine | cytosol | 2.4.2.-, 2.4.2.1 | BC82_RS01185 or WP_000224877.1 | -
PUNP1: Purine-Nucleoside Phosphorylase (Adenosine) | Adenosine + hydrogenphosphate <=> Adenine + alpha-D-Ribose 1-phosphate | cytosol | 2.4.2.1 | BC82_RS01185 or WP_000224877.1 | -
AP4AH: Ap4A hydrolase | P(1),P(4)-bis(5-adenosyl) tetraphosphate(4-) + Water => 2 ADP + 2 proton | cytosol | 3.6.1.41 | BC82_RS00855 | -
BPNT: 3, 5-Bisphosphate Nucleotidase | Water + adenosine 3,5-bismonophosphate(4-) => AMP + hydrogenphosphate | cytosol | 3.1.3.7, 3.1.3.97 | BC82_RS01895 | -
CNNH: 3,5-Cyclic-nucleotide 5-nucleotidohydrolase | 3,5-Cyclic nucleotide + Water <=> Nucleoside 5-phosphate | cytosol | - | BC82_RS07910 | -
CYTDK1: ATPcytidine 5-Phosphotransferase | ATP + Cytidine => ADP + CMP + proton | cytosol | 2.7.1.213, 2.7.1.48 | BC82_RS12975 or WP_001295424.1 or (WP_000808390.1 or BC82_RS09090) | -
CYTDK2: cytidine kinase (GTP) | Cytidine + GTP => CMP + GDP + proton | cytosol | 2.7.1.213, 2.7.1.48 | BC82_RS12975 or WP_001295424.1 or (WP_000808390.1 or BC82_RS09090) | -
CYTK1: Cytidylate Kinase (CMP) | ATP + CMP <=> ADP + CDP | cytosol | 2.7.4.14, 2.7.4.25 | BC82_RS20405 or WP_000125016.1 | -
ADK5: adenylate kinase (CTP) | AMP + CTP <=> ADP + CDP | cytosol | - | 1005401.3.531_17.peg | -
NDPK3: Nucleoside-Diphosphate Kinase (ATP:CDP) | ATP + CDP <=> ADP + CTP | cytosol | 2.7.4.6 | BC82_RS10470 or WP_000963837.1 | -
DCTPD2: dCTP deaminase | CTP + Water + proton => Ammonium + UTP | cytosol | 3.5.4.13 | WP_001234777.1 or BC82_RS12980 | -
CTPS1: CTP Synthase (NH3) | ATP + Ammonium + UTP => ADP + CTP + 2 proton + hydrogenphosphate | cytosol | 6.3.4.2 | BC82_RS09205 or (WP_000207678.1 or BC82_RS07245) | -
RNTR3: ribonucleoside-triphosphate reductase (CTP) | CTP + Reduced thioredoxin => dCTP + Water + Oxidized thioredoxin | cytosol | 1.17.4.2 | BC82_RS01780 | -
ADK8: adenylate kinase (dCTP) | AMP + dCTP <=> ADP + dCDP | cytosol | - | 1005401.3.531_17.peg | -
CYTK2: Cytidylate Kinase (dCMP) | ATP + dCMP <=> ADP + dCDP | cytosol | 2.7.4.13, 2.7.4.14, 2.7.4.25 | WP_000125016.1 or BC82_RS20405 | -
NDPK7: Nucleoside-Diphosphate Kinase (ATP:dCDP) | ATP + dCDP <=> ADP + dCTP | cytosol | 2.7.4.6 | BC82_RS10470 or WP_000963837.1 | -
DCTPD: dCTP deaminase | dCTP + Water + proton => dUTP + Ammonium | cytosol | 3.5.4.13 | BC82_RS12980 or WP_001234777.1 | -
ADK11: adenylate kinase (dUTP) | AMP + dUTP <=> ADP + dUDP | cytosol | - | 1005401.3.531_17.peg | -
NDPK6: Nucleoside-Diphosphate Kinase (ATP:dUDP) | ATP + dUDP <=> ADP + dUTP | cytosol | 2.7.4.6 | BC82_RS10470 or WP_000963837.1 | -
URIDK3: ATP:dUMP Phosphotransferase | ATP + dUMP <=> ADP + dUDP | cytosol | 3.2.1.18 | BC82_RS04900 or BC82_RS02485 or WP_001301691.1 | -
CYTDK4: UTPcytidine 5-phosphotransferase | Cytidine + UTP => CMP + proton + UDP | cytosol | 2.7.1.48 | BC82_RS12975 or WP_001295424.1 or (BC82_RS09090 or WP_000808390.1) | -
NDPK2: Nucleoside-Diphosphate Kinase (ATP:UDP) | ATP + UDP <=> ADP + UTP | cytosol | 2.7.4.6 | 1005401.3.3147_16.peg | -
RNTR4: ribonucleoside-triphosphate reductase (UTP) | Reduced thioredoxin + UTP => dUTP + Water + Oxidized thioredoxin | cytosol | 1.17.4.2 | BC82_RS01780 | -
UTPATPT: Uridine triphosphate:AMP phosphotransferase | AMP + UTP <=> ADP + UDP | cytosol | 2.7.4.10 | 1005401.3.531_17.peg | -
RNDR3: Ribonucleoside-Diphosphate Reductase (CDP) | CDP + Reduced thioredoxin => dCDP + Water + Oxidized thioredoxin | cytosol | 1.17.4.1 | BC82_RS11860 or (BC82_RS09720 and BC82_RS09730 and BC82_RS09725) or BC82_RS11865 | -
DGK1: Deoxyguanylate Kinase (dGMP:ATP) | ATP + dGMP <=> ADP + dGDP | cytosol | 2.7.4.12, 2.7.4.13, 2.7.4.8 | (BC82_RS02485 or BC82_RS04900 or WP_001301691.1) or (BC82_RS04900 or BC82_RS02485 or WP_001301691.1) | -
ADK9: adenylate kinase (dGTP) | AMP + dGTP <=> ADP + dGDP | cytosol | - | 1005401.3.531_17.peg | -
NDPK5: Nucleoside-Diphosphate Kinase (ATP:dGDP) | ATP + dGDP <=> ADP + dGTP | cytosol | 2.7.4.6 | BC82_RS10470 or WP_000963837.1 | -
NTPTP1: Nucleoside triphosphate tripolyhydrolase | dGTP + Water => Deoxyguanosine + triphosphate(5-) | cytosol | 3.1.5.1 | WP_000057080.1 | -
ADK2: adenylate kinase (Inorganic triphosphate) | AMP + triphosphate(5-) <=> ADP + Diphosphate | cytosol | 2.7.4.3 | BC82_RS22715 or WP_001220233.1 | -
DURIK1: Deoxyuridine Kinase (ATP:Deoxyuridine) | ATP + Deoxyuridine => ADP + dUMP + proton | cytosol | 2.7.1.145, 2.7.1.21 | (WP_000068079.1 or BC82_RS17480) or WP_001173673.1 | -
TMDS: Thymidylate Synthase | dUMP + 5,10-Methylenetetrahydrofolate => 7,8-Dihydrofolate + dTMP | cytosol | 2.1.1.45 | 1005401.3.3484_20.peg | -
DTMPK: DTMP Kinase | ATP + dTMP => ADP + dTDP | cytosol | 2.7.4.12, 2.7.4.13, 2.7.4.9 | BC82_RS18755 or WP_001256997.1 | -
ADK10: adenylate kinase (dTTP) | AMP + dTTP <=> ADP + dTDP | cytosol | - | 1005401.3.531_17.peg | -
NDPK4: Nucleoside-Diphosphate Kinase (ATP:dTDP) | ATP + dTDP <=> ADP + dTTP | cytosol | 2.7.4.6 | BC82_RS10470 or WP_000963837.1 | -
DURIPP: Deoxyuridine Phosphorylase | Deoxyuridine + hydrogenphosphate <=> 2-Deoxy-D-ribose 1-phosphate + uracil | cytosol | 2.4.2.1, 2.4.2.2, 2.4.2.3, 2.4.2.4 | BC82_RS01185 or WP_000224877.1 | -
GTPDPDP: guanosine-5-triphosphate,3-diphosphate diphosphatase | Guanosine 3-diphosphate 5-triphosphate + Water => proton + hydrogenphosphate + Guanosine 3,5-bis(diphosphate) | cytosol | 3.6.1.40 | WP_001295254.1 or BC82_RS04135 | -
PPGPPDP: guanosine-3,5-bis(diphosphate) 3-diphosphatase | Water + Guanosine 3,5-bis(diphosphate) => GDP + Diphosphate | cytosol | 3.1.7.2 | BC82_RS09185 or BC82_RS04890 | -
GTPGT: GTP:GTP guanylyltransferase | 2 GTP + proton <=> Bis(5-guanosyl) tetraphosphate/GppppG + Diphosphate | cytosol | - | WP_000746343.1 | -
INSH: Inosine hydrolase | Water + Inosine => Hypoxanthine + D-ribose | cytosol | 3.2.2.8 | BC82_RS00965 or BC82_RS12185 | -
NDPK1: Nucleoside-Diphosphate Kinase (ATP:GDP) | ATP + GDP <=> ADP + GTP | cytosol | 2.7.4.6 | BC82_RS10470 or WP_000963837.1 | -
NDPK10: Nucleoside-Diphosphate Kinase (ATP:DIDP) | ATP + dIDP <=> ADP + dITP(4-) | cytosol | 2.7.4.6 | WP_000963837.1 | -
NPPH: ATP:nucleoside-phosphate phosphotransferase | ATP + Nucleoside phosphate <=> ADP + Nucleoside diphosphate | cytosol | - | BC82_RS02485 or BC82_RS04900 or WP_001301691.1 | -
NTD6: 5-Nucleotidase (dAMP) | dAMP(2-) + Water => 2-deoxyadenosine + hydrogenphosphate | cytosol | 3.1.3.5, 3.1.3.89 | BC82_RS22685 | -
DADA: Deoxyadenosine Deaminase | 2-deoxyadenosine + Water + proton => Deoxyinosine + Ammonium | cytosol | 3.5.4.4 | WP_000567512.1 or BC82_RS15620 | -
NTD7: 5-Nucleotidase (AMP) | AMP + Water => Adenosine + hydrogenphosphate | cytosol | 3.1.3.5 | BC82_RS22685 | -
ADNK1: Adenosine Kinase | Adenosine + ATP => ADP + AMP + proton | cytosol | 2.7.1.20, 2.7.1.74 | WP_001269520.1 or BC82_RS25105 | -
NTD8: 5-Nucleotidase (dGMP) | dGMP + Water => Deoxyguanosine + hydrogenphosphate | cytosol | 3.1.3.5, 3.1.3.89 | BC82_RS22685 | -
PDE4: 3, 5-Cyclic-Nucleotide Phosphodiesterase | 3,5-cyclic GMP(1-) + Water => GMP + proton | cytosol | 3.1.4.17, 3.1.4.35 | BC82_RS07910 | -
GK1: Guanylate Kinase (GMP:ATP) | ATP + GMP <=> ADP + GDP | cytosol | 2.7.4.8 | (BC82_RS02485 or BC82_RS04900 or WP_001301691.1) or (BC82_RS02485 or BC82_RS04900 or WP_001301691.1) | -
GK2: guanylate kinase (GMPdATP) | dATP + GMP <=> dADP + GDP | cytosol | 2.7.4.8 | WP_001301691.1 or BC82_RS04900 or BC82_RS02485 | -
ADK7: adenylate kinase (dATP) | AMP + dATP <=> ADP + dADP | cytosol | - | 1005401.3.531_17.peg | -
NDPK8: Nucleoside-Diphosphate Kinase (ATP:dADP) | ATP + dADP <=> ADP + dATP | cytosol | 2.7.4.6 | BC82_RS10470 or WP_000963837.1 | -
r0345: ATP:AMP Phosphotransferase Ec:2.7.4.11 | ATP + dAMP(2-) <=> ADP + dADP | cytosol | 2.7.4.11 | WP_001220233.1 or BC82_RS22715 | -
GMPR: GMP Reductase | GMP + 2 proton + Nicotinamide adenine dinucleotide phosphate - reduced => IMP + Nicotinamide adenine dinucleotide phosphate + Ammonium | cytosol | 1.7.1.7 | 1005401.3.4.peg | -
ADSS: Adenylosuccinate Synthase | L-aspartate + GTP + IMP => N6-(1,2-Dicarboxyethyl)-AMP + GDP + 2 proton + hydrogenphosphate | cytosol | 6.3.4.4 | 1005401.3.4981.peg | -
IMPD: IMP Dehydrogenase | Water + IMP + Nicotinamide adenine dinucleotide => proton + Nicotinamide adenine dinucleotide - reduced + Xanthosine 5-phosphate | cytosol | 1.1.1.205 | 1005401.3.3136_19.peg | -
GMPS2: GMP Synthase | ATP + L-glutamine + Water + Xanthosine 5-phosphate => AMP + L-glutamate + GMP + 2 proton + Diphosphate | cytosol | 6.3.5.2 | 1005401.3.3137_17.peg | -
NTD9: 5-Nucleotidase (GMP) | GMP + Water => Guanosine + hydrogenphosphate | cytosol | 3.1.3.5 | BC82_RS22685 | -
GNNUC: Guanosine ribohydrolase | Guanosine + Water => Guanine + D-ribose | cytosol | 3.2.2.1 | BC82_RS00965 or BC82_RS12185 | -
GSNK: guanosine kinase | ATP + Guanosine => ADP + GMP + proton | cytosol | 2.7.1.73 | BC82_RS22700 | -
r1384: Guanosine Aminohydrolase | Guanosine + Water + proton <=> Ammonium + xanthosine | cytosol | 3.5.4.15 | BC82_RS13185 | -
XTSNH: Xanthosine hydrolase | Water + xanthosine => D-ribose + Xanthine | cytosol | 3.2.2.8 | BC82_RS12185 or BC82_RS00965 | -
NTD10: 5-Nucleotidase (XMP) | Water + Xanthosine 5-phosphate => hydrogenphosphate + xanthosine | cytosol | 3.1.3.5 | BC82_RS22685 | -
RNDR1: Ribonucleoside-Diphosphate Reductase (ADP) | ADP + Reduced thioredoxin => dADP + Water + Oxidized thioredoxin | cytosol | 1.17.4.1 | BC82_RS11860 or (BC82_RS09725 and BC82_RS09730 and BC82_RS09720) or BC82_RS11865 | -
RNDR2: Ribonucleoside-Diphosphate Reductase (GDP) | GDP + Reduced thioredoxin => dGDP + Water + Oxidized thioredoxin | cytosol | 1.17.4.1 | BC82_RS11860 or (BC82_RS09725 and BC82_RS09730 and BC82_RS09720) or BC82_RS11865 | -
RNDR4: Ribonucleoside-Diphosphate Reductase (UDP) | Reduced thioredoxin + UDP => dUDP + Water + Oxidized thioredoxin | cytosol | 1.17.4.1 | BC82_RS11860 or (BC82_RS09725 and BC82_RS09730 and BC82_RS09720) or BC82_RS11865 | -
RNTR1: ribonucleoside-triphosphate reductase (ATP) | ATP + Reduced thioredoxin => dATP + Water + Oxidized thioredoxin | cytosol | 1.17.4.2 | BC82_RS01780 | -
RNTR2: ribonucleoside-triphosphate reductase (GTP) | GTP + Reduced thioredoxin => dGTP + Water + Oxidized thioredoxin | cytosol | 1.17.4.2 | BC82_RS01780 | -
SADT: Sulfate Adenylyltransferase | ATP + proton + sulfate => 5-adenylyl sulfate(2-) + Diphosphate | cytosol | 2.7.7.4 | 1005401.3.3401_9.peg or 1005401.3.3402_10.peg | -
ADSK: Adenylyl-Sulfate Kinase | 5-adenylyl sulfate(2-) + ATP => ADP + proton + Phosphoadenosine phosphosulfate | cytosol | 2.7.1.25 | 1005401.3.3400.peg | -
TMDK1: Thymidine Kinase (ATP:Thymidine) | ATP + Thymidine => ADP + dTMP + proton | cytosol | 2.7.1.145, 2.7.1.21 | (BC82_RS17480 or WP_000068079.1) or WP_001173673.1 | -
UMPK: UMP Kinase | ATP + UMP <=> ADP + UDP | cytosol | 2.7.4.14, 2.7.4.22, 2.7.4.4 | (BC82_RS22715 or WP_001220233.1) or (BC82_RS04900 or BC82_RS02485 or WP_001301691.1) | -
CYTDK3: ITPcytidine 5-phosphotransferase | Cytidine + ITP(3-) => CMP + proton + IDP(3-) | cytosol | 2.7.4.14 | (WP_000125016.1 or BC82_RS20405) or (BC82_RS09090 or WP_000808390.1) | -
NDPK9: Nucleoside-Diphosphate Kinase (ATP:IDP) | ATP + IDP(3-) <=> ADP + ITP(3-) | cytosol | 2.7.4.6 | BC82_RS10470 or WP_000963837.1 | -